One subsystem of AGORA 1.03 Actinomyces urogenitalis DSM 15434, a genome-scale metabolic model of Actinomyces urogenitalis DSM 15434: 148 reactions and 101 genes.

- ATP + Water -> ADP + proton + hydrogenphosphate in the cytosol. Demand for ATP, Cytosolic, no gene assigned.
- -> DNA replication in the cytosol. DNA replication, encoded by g.1979.peg.704 and unknown gene and g.1979.peg.713 and g.1979.peg.2098 and g.1979.peg.1320 and g.1979.peg.1054 and g.1979.peg.1499 and g.1979.peg.108 and unknown gene and g.1979.peg.729 and unknown gene and g.1979.peg.218 and unknown gene and g.1979.peg.953 and unknown gene and g.1979.peg.1482 and unknown gene and g.1979.peg.510 and (g.1979.peg.1247 or g.1979.peg.791 or g.1979.peg.1046) and g.1979.peg.173 and (g.1979.peg.192 or g.1979.peg.849) and g.1979.peg.519 and (g.1979.peg.914 or g.1979.peg.291).
- -> Protein biosynthesis in the cytosol. Protein biosynthesis, encoded by g.1979.peg.1524 and g.1979.peg.1517 and g.1979.peg.930 and unknown gene and g.1979.peg.1979 and g.1979.peg.63 and g.1979.peg.671 and g.1979.peg.1652 and g.1979.peg.1684 and g.1979.peg.563 and g.1979.peg.139 and g.1979.peg.1810 and g.1979.peg.1245 and g.1979.peg.1161 and g.1979.peg.1923 and g.1979.peg.2153 and g.1979.peg.1761 and unknown gene and g.1979.peg.1150 and g.1979.peg.1057 and g.1979.peg.739 and g.1979.peg.1076 and g.1979.peg.1553 and g.1979.peg.1794 and g.1979.peg.1385 and unknown gene and g.1979.peg.1480 and g.1979.peg.793 and g.1979.peg.157 and g.1979.peg.537 and g.1979.peg.2096 and g.1979.peg.1769 and g.1979.peg.18 and g.1979.peg.1047 and unknown gene and g.1979.peg.1178 and g.1979.peg.564 and g.1979.peg.1097 and g.1979.peg.117 and g.1979.peg.1208 and g.1979.peg.1988 and g.1979.peg.1447 and g.1979.peg.1393 and g.1979.peg.1998 and unknown gene and g.1979.peg.1313 and g.1979.peg.1293 and g.1979.peg.1324 and g.1979.peg.885 and g.1979.peg.1950 and g.1979.peg.767 and g.1979.peg.49 and g.1979.peg.1249 and g.1979.peg.1473 and g.1979.peg.1530 and g.1979.peg.1232 and g.1979.peg.1400 and g.1979.peg.1637 and g.1979.peg.1771 and g.1979.peg.658 and g.1979.peg.1834 and g.1979.peg.1828 and g.1979.peg.1001 and g.1979.peg.1105 and g.1979.peg.1062 and g.1979.peg.134 and g.1979.peg.1623 and unknown gene and g.1979.peg.1590 and g.1979.peg.2038 and unknown gene and g.1979.peg.1328 and g.1979.peg.789 and g.1979.peg.663 and g.1979.peg.1432 and g.1979.peg.1612 and g.1979.peg.171.
- -> RNA transcription in the cytosol. RNA transcription, encoded by g.1979.peg.573 and g.1979.peg.24 and unknown gene and g.1979.peg.425 and unknown gene and g.1979.peg.960 and g.1979.peg.1166 and g.1979.peg.1036 and g.1979.peg.1136 and g.1979.peg.1967 and unknown gene and g.1979.peg.1628 and g.1979.peg.41.
Boundary reactions, cytosol, leaves the system: 5-Methylthio-D-ribose; L-homocysteine.
Boundary reactions, cytosol, both ways: 4,5-dihydroxy-2,3-pentanedione; Produced biomass; Peptidoglycan polymer (n-1 subunits).
Boundary reactions, extracellular space, both ways: 1,2-Diacyl-sn-glycerol (dioctadecanoyl, n-C18:0); meso-2,6-Diaminoheptanedioate; 2-Demethylmenaquinone 8; 2-Oxobutanoate; 4-Aminobenzoate; 4-hydroxybenzoate; acetate; acetaldehyde; N-acetyl-D-glucosamine; Adenine; 2-Oxoglutarate; D-alanine; L-alanine; L-alanyl-L-aspartate; L-alanyl-L-glutamine; L-alanyl-L-glutamate; L-alanylglycine; L-alanyl-L-histidine; L-alanyl-L-leucine; L-alanyl-L-threonine; Allantoin; L-arabinose; Arabinotriose; Arbutin; L-argininium(1+); L-asparagine; L-aspartate(1-); Biotin; calcium(2+); Cadmium; L-cysteinylglycine; N,N-diacetylchitobiose; Chloride; carbon dioxide; Co2+; cytosine; Cu2+; L-cysteine; Cytidine; 2-deoxyadenosine; Deoxycytidine; Dextrin; Deoxyguanosine; 2-deoxy-D-ribose; Fe2+; Fe3+; Formate; D-Fructose; galactitol; D-Glucosamine; glycolaldehyde; D-glucose; L-glutamine; L-glutamate(1-); Glycine; Glycyl-L-asparagine; Glycyl-L-aspartate; Glycerol; Glycerol 3-phosphate; Gly-Cys; Glycyl-L-glutamine; Glycyl-L-glutamate; Glycylleucine; Glycyl-L-methionine; Glycylphenylalanine; Glycylproline; Glycyl-L-tyrosine; Guanine; proton; Water; Hg2+; L-histidine; Hypoxanthine; L-isoleucine; myo-inositol; potassium; (R)-lactate; (S)-lactate; Lactose; L-leucine; L-lysinium(1+); Maltose; Maltohexaose; maltotriose; D-Mannose; mannotriose (beta-1,4); D-Methionine; L-methionine; L-methionyl-L-alanine; L-methionine-R-sulfoxide; L-Methionine Sulfoxide; magnesium; Mn2+; D-Mannitol; Menaquinone 8; Sodium; Nicotinate; Ammonium; nickel; Nitrite; Nitrate; O2; octadecenoate (n-C18:1); Ornithine; Lead; L-phenylalanine; Protoheme; hydrogenphosphate; propionate; Diphosphate; L-proline; Pyridoxamine; Pyridoxal; Pyridoxine; Ubiquinone-8; Raffinose; D-ribose; Riboflavin; Salicin; D-glucitol; D-serine; L-serine; Siroheme; sulfate; Spermidine; Stachyose; Succinate; Sucrose; Thiamin; L-threonine; Thymidine; Trehalose; L-tyrosine; uracil; Uridine; L-valine; Xanthine; aldehydo-D-xylose; Zinc.

Genes: g.1979.peg.704, g.1979.peg.713, g.1979.peg.2098, g.1979.peg.1320, g.1979.peg.1054, g.1979.peg.1499, g.1979.peg.108, g.1979.peg.729, g.1979.peg.218, g.1979.peg.953, g.1979.peg.1482, g.1979.peg.510, g.1979.peg.1247, g.1979.peg.791, g.1979.peg.1046, g.1979.peg.173, g.1979.peg.192, g.1979.peg.849, g.1979.peg.519, g.1979.peg.914, g.1979.peg.291, g.1979.peg.1524, g.1979.peg.1517, g.1979.peg.930, g.1979.peg.1979, g.1979.peg.63, g.1979.peg.671, g.1979.peg.1652, g.1979.peg.1684, g.1979.peg.563, g.1979.peg.139, g.1979.peg.1810, g.1979.peg.1245, g.1979.peg.1161, g.1979.peg.1923, g.1979.peg.2153, g.1979.peg.1761, g.1979.peg.1150, g.1979.peg.1057, g.1979.peg.739, g.1979.peg.1076, g.1979.peg.1553, g.1979.peg.1794, g.1979.peg.1385, g.1979.peg.1480, g.1979.peg.793, g.1979.peg.157, g.1979.peg.537, g.1979.peg.2096, g.1979.peg.1769, g.1979.peg.18, g.1979.peg.1047, g.1979.peg.1178, g.1979.peg.564, g.1979.peg.1097, g.1979.peg.117, g.1979.peg.1208, g.1979.peg.1988, g.1979.peg.1447, g.1979.peg.1393, g.1979.peg.1998, g.1979.peg.1313, g.1979.peg.1293, g.1979.peg.1324, g.1979.peg.885, g.1979.peg.1950, g.1979.peg.767, g.1979.peg.49, g.1979.peg.1249, g.1979.peg.1473, g.1979.peg.1530, g.1979.peg.1232, g.1979.peg.1400, g.1979.peg.1637, g.1979.peg.1771, g.1979.peg.658, g.1979.peg.1834, g.1979.peg.1828, g.1979.peg.1001, g.1979.peg.1105, g.1979.peg.1062, g.1979.peg.134, g.1979.peg.1623, g.1979.peg.1590, g.1979.peg.2038, g.1979.peg.1328, g.1979.peg.789, g.1979.peg.663, g.1979.peg.1432, g.1979.peg.1612, g.1979.peg.171, g.1979.peg.573, g.1979.peg.24, g.1979.peg.425, g.1979.peg.960, g.1979.peg.1166, g.1979.peg.1036, g.1979.peg.1136, g.1979.peg.1967, g.1979.peg.1628, g.1979.peg.41

Subsystem: Exchange/demand reaction